JX_bin_12_pep (JianfengLiu1/Biohydrogen_GEMs_iMeta): Amino Acid Metabolism
Organism: an organism or community that the file does not name
31 reactions and 6 genes.
The model file names no subsystems; reactions are grouped by the subsystem or pathway that their identifiers have in BiGG, VMH, KEGG or MetaCyc, so a group may be only a fragment of its pathway.

1. O3-Acetyl-L-serine acetate-lyase (adding hydrogen sulfide)
   O-Acetyl-L-serine + Reduced thioredoxin + Thiosulfate => Acetate + L-Cysteine + Sulfite + Oxidized thioredoxin + H+  (cytosol)
   Genes: JX_bin_12_GM000497

2. Gly-Cys aminopeptidase
   Gly-Cys + H2O <=> L-Cysteine + Glycine + H+  (cytosol)
   Genes: JX_bin_12_GM000038

3. Aminopeptidase
   Gly asn L + H2O <=> L-Asparagine + Glycine  (cytosol)
   Genes: JX_bin_12_GM000038

4. Aminopeptidase
   Gly asp L + H2O <=> L-Aspartate + Glycine  (cytosol)
   Genes: JX_bin_12_GM000038

5. Aminopeptidase
   Ala L asp L + H2O <=> L-Alanine + L-Aspartate  (cytosol)
   Genes: JX_bin_12_GM000038

6. Aminopeptidase
   Ala-Gln + H2O <=> L-Alanine + L-Glutamine  (cytosol)
   Genes: JX_bin_12_GM000038

7. Aminopeptidase
   H2O + H+ + Met L ala L C8H16N2O3S <=> L-Alanine + L-Methionine  (cytosol)
   Genes: JX_bin_12_GM000038

8. Aminopeptidase
   Ala-L-Thr-L + H2O <=> L-Alanine + L-Threonine  (cytosol)
   Genes: JX_bin_12_GM000038

9. Aminopeptidase
   L-alanylglycine + H2O <=> L-Alanine + Glycine  (cytosol)
   Genes: JX_bin_12_GM000038

10. Aminopeptidase
   Ala L glu L + H2O <=> L-Alanine + L-Glutamate  (cytosol)
   Genes: JX_bin_12_GM000038

11. Aminopeptidase
   Ala-Leu + H2O <=> L-Alanine + L-Leucine  (cytosol)
   Genes: JX_bin_12_GM000038

12. Aminopeptidase
   Ala-His + H2O <=> L-Alanine + L-Histidine  (cytosol)
   Genes: JX_bin_12_GM000038

13. Gly-Leu aminopeptidase
   Gly-Leu + H2O <=> Glycine + L-Leucine + H+  (cytosol)
   Genes: JX_bin_12_GM000038

14. Aminopeptidase
   Gly-Gln + H2O <=> L-Glutamine + Glycine  (cytosol)
   Genes: JX_bin_12_GM000038

15. Carbamoyl-phosphate synthase (glutamine-hydrolysing)
   2 ATP + L-Glutamine + H2O + Bicarbonate => 2 ADP + Carbamoyl phosphate + L-Glutamate + 2 H+ + Phosphate  (cytosol)
   Genes: JX_bin_12_GM001725

16. Aminopeptidase
   Gly glu L + H2O <=> L-Glutamate + Glycine  (cytosol)
   Genes: JX_bin_12_GM000038

17. Ornithine transacetylase, EC 2.3.1.35
   N2-Acetyl-L-ornithine + L-Glutamate <=> N-Acetyl-L-glutamate + Ornithine  (cytosol)
   Genes: JX_bin_12_GM001414

18. Ornithine cyclodeaminase
   Ornithine => H+ + Ammonium + L-Proline  (cytosol)

19. Aminopeptidase
   Gly-Met + H2O <=> Glycine + L-Methionine  (cytosol)
   Genes: JX_bin_12_GM000038

20. Gly-Phe aminopeptidase
   Gly-Phe + H2O <=> Glycine + L-Phenylalanine + H+  (cytosol)
   Genes: JX_bin_12_GM000038

21. Gly-Try aminopeptidase
   Gly-Tyr + H2O <=> Glycine + L-Tyrosine + H+  (cytosol)
   Genes: JX_bin_12_GM000038

22. Phospho-threonine phosphatase
   H2O + L-Threonine O-3-phosphate <=> Phosphate + L-Threonine  (cytosol)
   Genes: JX_bin_12_GM000123

23. Aminopeptidase
   Gly pro L C7H12N2O3 + H2O => Glycine + H+ + L-Proline  (cytosol)
   Genes: JX_bin_12_GM000038

24. Aminopeptidase
   H2O + Proline-histidine-glutamine tripeptide => L-Glutamate + L-Histidine + L-Proline  (cytosol)
   Genes: JX_bin_12_GM000038

25. Aminopeptidase
   H2O + Lysine-glutamine-glycine tripeptide => L-Glutamate + Glycine + L-Lysine  (cytosol)
   Genes: JX_bin_12_GM000038

26. Aminopeptidase
   Glycine-glycine-glutamine tripeptide + H2O => L-Glutamine + 2 Glycine  (cytosol)
   Genes: JX_bin_12_GM000038

27. Aminopeptidase
   H2O + Serine-glutamine-glycine tripeptide => L-Glutamate + Glycine + L-Serine  (cytosol)
   Genes: JX_bin_12_GM000038

28. Histidinol-phosphatase
   H2O + L-Histidinol phosphate => L-Histidinol + Phosphate  (cytosol)

29. Homoserine kinase
   ATP + L-Homoserine => ADP + O-Phospho-L-homoserine + H+  (cytosol)

30. 5-methyltetrahydropteroyltriglutamate methyltransferase
   S-Adenosyl-L-homocysteine + H+ + 5 Methyltetrahydropteroyltri L glutamate C25H36N8O12 <=> S-Adenosyl-L-methionine + Tetrahydropteroyltri L glutamate C24H34N8O12  (cytosol)

31. Phosphoribosyl-ATP pyrophosphatase
   H2O + 1-(5-Phosphoribosyl)-ATP => Diphosphate + 1-(5-Phosphoribosyl)-AMP + H+  (cytosol)
   Genes: JX_bin_12_GM001296